One subsystem of 1217716.3 (emmamglass/ProbioticsAndWomensHealth), a genome-scale metabolic model of Acinetobacter ursingii NIPH 706: 26 reactions and 28 genes.
The model file names no subsystems; reactions are grouped by the subsystem or pathway that their identifiers have in BiGG, VMH, KEGG or MetaCyc, so a group may be only a fragment of its pathway.
Gene identifiers with a prefix, such as aug:URS_1007, appear to be sequence matches in KEGG and can belong to other species.

reaction | equation | compartment | EC | gene rule | PMID
3-Mercaptopyruvate:cyanide sulfurtransferase | Sulfite + Mercaptopyruvate <-> Pyruvate + H2S2O3 | cytosol | 2.8.1.2 | aug:URS_1007 | -
L-Cystine L-Cysteine-Lyase (Deaminating) | L-Cystine + H2O <-> Thiocysteine + NH3 + Pyruvate | cytosol | 4.4.1.1, 4.4.1.8 | aug:URS_0593 | -
O3-Acetyl-L-serine acetate-lyase (adding hydrogen sulfide) | H2S2O3 + O-Acetyl-L-serine <-> S-sulfocysteine + Acetate + H+ | cytosol | 2.5.1.47, 2.5.1.48 | aug:URS_1586 | -
Serine Acetyltransferase | Acetyl-CoA + L-Serine <-> O-Acetyl-L-serine + CoA | cytosol | 2.3.1.30 | aug:URS_2400 or aug:URS_2156 or bsym:CIT39_05030 | -
Cysteine Synthase | H2S + O-Acetyl-L-serine -> Acetate + L-Cysteine | cytosol | 2.5.1.47, 2.5.1.65 | aug:URS_2695 or pfla:Pflav_073950 | -
CGT | Mercaptopyruvate + L-Glutamate <-> L-Cysteine + 2-Oxoglutarate | cytosol | 2.6.1.1, 2.6.1.3 | aug:URS_1773 or aug:URS_3250 | -
L-Cysteate:2-oxoglutarate aminotransferase | L-Cysteate + 2-Oxoglutarate <-> 3-Sulfopyruvate + L-Glutamate | cytosol | 2.6.1.1 | aug:URS_1773 or aug:URS_3250 | -
3-Sulfino-L-Alanine:2-Oxoglutarate Aminotransferase | 3-Sulfinoalanine + 2-Oxoglutarate <-> 3-Sulfinopyruvate + L-Glutamate | cytosol | 2.6.1.1 | aug:URS_1773 or aug:URS_3250 | -
2-keto-4-methylthiobutyrate transamination | 4-methylthio 2-oxobutyrate + L-Glutamate <-> 2-Oxoglutarate + L-Methionine | cytosol | 2.6.1.5, 2.6.1.57 | aug:URS_1219 | -
Methionine Adenosyltransferase | L-Methionine + H2O + ATP -> Phosphate + PPi + S-Adenosyl-L-methionine + H+ | cytosol | 2.5.1.6 | aug:URS_2606 | -
DNA (cytosine-5-)-methyltransferase | S-Adenosyl-L-methionine + DNA cytosine <-> S-Adenosyl-homocysteine + DNA 5-methylcytosine + H+ | cytosol | 2.1.1.37 | dsw:QR90_05065 or paco:AACT_1065 | -
S-Adenosyl-L-homocysteine homocysteinylribohydrolase | H2O + S-Adenosyl-homocysteine <-> S-Ribosylhomocysteine + Adenine | cytosol | 3.2.2.9 | aug:URS_1153 or aug:URS_0139 | -
5'-methylthioadenosine nucleosidase | 5-Methylthioadenosine + H2O <-> 5-Methylthio-D-ribose + Adenine | cytosol | 3.2.2.16, 3.2.2.9 | aug:URS_1153 or aug:URS_0139 | -
S-Methyl-5'-Thioadenosine:Phosphate S-Methyl-5-Thio-Alpha-D-Ribosyl-Transferase | methylthioribose-1-phosphate + Adenine -> Phosphate + 5-Methylthioadenosine | cytosol | 2.4.2.28 | thep:DYI95_005460 | -
ADENOSYLHOMOCYSTEINASE-RXN | H2O + S-Adenosyl-homocysteine <-> Homocysteine + Adenosine | cytosol | 3.3.1.1 | ads:FPL17_08030 | -
5-Methyltetrahydropteroyltriglutamate---Homocysteine S-Methyltransferase | Homocysteine + 5-Methyltetrahydropteroyltri-L-glutamate -> Tetrahydropteroyltri-L-glutamate + L-Methionine | cytosol | 2.1.1.14 | aug:URS_1475 | -
5-Methyltetrahydrofolate:L-homocysteine S-methyltransferase | 5-Methyltetrahydrofolate + Homocysteine <-> L-Methionine + Tetrahydrofolate | cytosol | 2.1.1.13 | daa:AKL17_2636 or aug:URS_2103 | -
L-methionine:oxidized-thioredoxin S-oxidoreductase | H2O + L-Methionine + trdox <-> L-Methionine S-oxide + trdrd | cytosol | 1.8.4.13, 1.8.4.14 | aug:URS_1631 | -
L-Methionine methanethiol-lyase (deaminating) | H2O + L-Methionine -> MTTL + NH3 + 2-Oxobutyrate | cytosol | 4.4.1.11 | cbi:CLJ_B0032 | -
(R)-2-hydroxyacid:NAD+ oxidoreductase | (2R)-3-Sulfolactate + NAD <-> NADH + H+ + 3-Sulfopyruvate | cytosol | 1.1.1.272, 1.1.1.337 | aug:URS_0525 | -
L-Cysteine Hydrogen-Sulfide-Lyase (Deaminating; Pyruvate-Forming) | H2O + L-Cysteine -> NH3 + Pyruvate + H+ + H2S | cytosol | 4.1.99.1, 4.4.1.1, 4.4.1.28 | aug:URS_0593 | -
O-Acetyl-L-Homoserine:Hydrogen Sulfide S-(3-Amino-3-Carboxypropyl)Transferase | H2S + O-Acetyl-L-homoserine -> Acetate + Homocysteine | cytosol | 2.5.1.49, 4.2.99.10 | aug:URS_1326 | -
Homoserine O-Succinyltransferase | Succinyl-CoA + L-Homoserine -> O-Succinyl-L-homoserine + CoA | cytosol | 2.3.1.46 | pbas:SMSP2_01647 or aug:URS_1572 | -
Acetyl-CoA:L-homoserine O-acetyltransferase | Acetyl-CoA + L-Homoserine -> O-Acetyl-L-homoserine + CoA | cytosol | 2.3.1.31 | pbas:SMSP2_01647 or aug:URS_1572 | -
Beta-cystathionase | (2R)-2-azaniumyl-4-{[(2R)-2-azaniumyl-2-carboxylatoethyl]sulfanyl}butanoate + H2O -> NH3 + Pyruvate + Homocysteine | cytosol | 4.4.1.8 | aug:URS_0593 | -
3-Sulfino-L-alanine 4-carboxy-lyase | 3-Sulfinoalanine + H+ <-> Sulfur dioxide + L-Alanine | cytosol | 4.1.1.12 | aug:URS_3215 | -

Subsystem: Cysteine and methionine metabolism